1305849.3 (emmamglass/Bacterial_Pathogens_GENRE_Database): Glycerophospholipid metabolism
Organism: Enterococcus faecium Aus0085
14 reactions and 13 genes.
The model file names no subsystems; reactions are grouped by the subsystem or pathway that their identifiers have in BiGG, VMH, KEGG or MetaCyc, so a group may be only a fragment of its pathway.
The model names genes by KEGG entries, such as efc:EFAU004_01774. These are probably homologs, not this organism's own genes.

- Glycerophosphoethanolamine + H2O → Aminoethanol + H+ + Glycerol-3-phosphate in the cytosol. Glycerophosphodiester phosphodiesterase (Glycerophosphoethanolamine) (EC 3.1.4.2, 3.1.4.46), encoded by efc:EFAU004_01774 or efc:EFAU004_02190.
- O2 + Glycerol-3-phosphate → H2O2 + Glycerone-phosphate in the cytosol. Glycerol-3-Phosphate Oxidase (EC 1.1.3.21), encoded by efc:EFAU004_00378.
- NAD + Glycerol-3-phosphate ⇌ NADH + H+ + Glycerone-phosphate in the cytosol. 1.1.1.8-RXN (EC 1.1.1.94), encoded by efau:EFAU085_02045 or efc:EFAU004_02253.
- NADP + Glycerol-3-phosphate ⇌ NADPH + H+ + Glycerone-phosphate in the cytosol. Glycerol-3-Phosphate Dehydrogenase (Nad(P)+)-(Nadp) (EC 1.1.1.94), encoded by efau:EFAU085_02045 or efc:EFAU004_02253.
- Glycerol-3-phosphate + CDP-diacylglycerol ⇌ CMP + H+ + Phosphatidylglycerophosphate in the cytosol. CDPdiacylglycerol:sn-glycerol-3-phosphate 3-phosphatidyltransferase (EC 2.7.8.5), encoded by efm:M7W_2603.
- Phosphatidylglycerophosphate + H2O ⇌ Phosphate + Phosphatidylglycerol in the cytosol. Phosphatidylglycerophosphate phosphohydrolase (EC 3.1.3.27), encoded by bcl:ABC3193.
- 2 Phosphatidylglycerol ⇌ Cardiolipin + Glycerol in the cytosol. cardiolipin synthase (EC 2.7.8.-), encoded by efau:EFAU085_02060 or efc:EFAU004_01243.
- CDP-diacylglycerol + Phosphatidylglycerol ⇌ Cardiolipin + CMP + H+ in the cytosol. Cdp-Diacylglycerol:Phosphatidylglycerol 3-Phosphatidyltransferase (EC 2.7.8.-), encoded by efc:EFAU004_00382.
- CTP + Glycerol-3-phosphate ⇌ PPi + CDPglycerol in the cytosol. CTP:sn-glycerol-3-phosphate cytidylyltransferase (EC 2.7.7.39), no gene assigned.
- H2O + Phosphatidylethanolamine ⇌ H+ + Aminoethanol + 1,2-diacyl-sn-glycerol 3-phosphate in the cytosol. Phosphatidylethanolamine phosphatidohydrolase (EC 3.1.4.4), encoded by hsz:ACP92_12375.
- CTP + 1,2-diacyl-sn-glycerol 3-phosphate ⇌ PPi + CDP-diacylglycerol in the cytosol. CTP:phosphatidate cytidyltransferase (EC 2.7.7.41), encoded by efau:EFAU085_01747.
- Lecithin + H2O ⇌ H+ + Choline + 1,2-diacyl-sn-glycerol 3-phosphate in the cytosol. Phosphatidylcholine phosphatidohydrolase (EC 3.1.4.4), encoded by hsz:ACP92_12375.
- Glycerophosphocholine + H2O → Choline + H+ + Glycerol-3-phosphate in the cytosol. Sn-Glycero-3-Phosphocholine Glycerophosphohydrolase (EC 3.1.4.2, 3.1.4.46), encoded by efc:EFAU004_01774 or efc:EFAU004_02190.
- ps_BS + H+ ⇌ Phosphatidylethanolamine + CO2 in the cytosol. Phsophatidyl-L-serine carboxy-lyase (EC 4.1.1.65), encoded by tts:Ththe16_1193.

Genes: efau:EFAU085_02060, efc:EFAU004_01243, bcl:ABC3193, efc:EFAU004_00378, efc:EFAU004_00382, efau:EFAU085_01747, efc:EFAU004_01774, efc:EFAU004_02190, tts:Ththe16_1193, efau:EFAU085_02045, efc:EFAU004_02253, efm:M7W_2603, hsz:ACP92_12375